One subsystem of 1287066.3 (emmamglass/Bacterial_Pathogens_GENRE_Database), a genome-scale metabolic model of Enterococcus faecalis DENG1: 4 reactions and 2 genes.
The model file names no subsystems; reactions are grouped by the subsystem or pathway that their identifiers have in BiGG, VMH, KEGG or MetaCyc, so a group may be only a fragment of its pathway.
The model names genes by KEGG entries, such as fva:FV113G1_28320. These are probably homologs, not this organism's own genes.

- Glycochenodeoxycholate + H2O <-> Chenodiol + Glycine in the cytosol. Glycochenodeoxycholate amidohydrolase (EC 3.5.1.24), encoded by fva:FV113G1_28320 or efa:EF0521.
- Glycocholate + H2O <-> Cholate + Glycine in the cytosol. Glycocholate amidohydrolase (EC 3.5.1.24), encoded by fva:FV113G1_28320 or efa:EF0521.
- Taurocholate + H2O <-> Taurine + Cholate in the cytosol. Taurocholate amidohydrolase (EC 3.5.1.24), encoded by fva:FV113G1_28320 or efa:EF0521.
- Taurochenodeoxycholate + H2O <-> Taurine + Chenodiol in the cytosol. chenodeoxycholoyltaurine amidohydrolase (EC 3.5.1.24, 3.5.1.74), encoded by fva:FV113G1_28320 or efa:EF0521.

Genes: fva:FV113G1_28320, efa:EF0521

Subsystem: Primary bile acid biosynthesis